Transport, Inner Membrane in Escherichia coli SMS-3-5 (part 2 of 2)
Subsystem of iEcSMS35_1347 (USDBioinformatics/SBML2DB), a genome-scale metabolic model of Escherichia coli SMS-3-5. It holds 344 reactions and 251 genes.
The model file names no subsystems; reactions are grouped by the subsystem or pathway that their identifiers have in BiGG, VMH, KEGG or MetaCyc, so a group may be only a fragment of its pathway.

177. L-isoleucine reversible transport via proton symport (periplasm) (ILEt2rpp)
   H+ [periplasm] + L-Isoleucine [periplasm] <-> H+ [cytosol] + L-Isoleucine [cytosol]
   Genes: brnQ

178. Na+/myo-inositol symporter (periplasm) (INOSTt4pp)
   myo-Inositol [periplasm] + Sodium [periplasm] -> myo-Inositol [cytosol] + Sodium [cytosol]
   Genes: EcSMS35_4044

179. Inosine transport in via proton symport (periplasm) (INSt2pp_copy1)
   H+ [periplasm] + Inosine [periplasm] -> H+ [cytosol] + Inosine [cytosol]
   Genes: nupG

180. Inosine transport in via proton symport (periplasm) (INSt2pp_copy2)
   H+ [periplasm] + Inosine [periplasm] <-> H+ [cytosol] + Inosine [cytosol]
   Genes: xapB

181. isethionate transport via ABC system (periplasm) (ISETACabcpp)
   ATP [cytosol] + H2O [cytosol] + Isethionic acid [periplasm] -> ADP [cytosol] + H+ [cytosol] + Isethionic acid [cytosol] + Phosphate [cytosol]
   Genes: (tauB and tauA and tauC) or (EcSMS35_2186 and EcSMS35_2183 and EcSMS35_2185)

182. KDO(2)-lipid IV A transport via ABC system (periplasm) (K2L4Aabcpp)
   ATP [cytosol] + H2O [cytosol] + KDO(2)-lipid IV(A) [cytosol] -> ADP [cytosol] + H+ [cytosol] + KDO(2)-lipid IV(A) [periplasm] + Phosphate [cytosol]
   Genes: msbA

183. L-alanyl-D-glutamate transport in via proton symport (periplasm) (LALADGLUtpp)
   L-alanine-D-glutamate [periplasm] + H+ [periplasm] -> L-alanine-D-glutamate [cytosol] + H+ [cytosol]
   Genes: EcSMS35_4599 or tppB or EcSMS35_3785 or EcSMS35_0724

184. L-alanyl-L-glutamate transport in via proton symport (periplasm) (LALALGLUtpp)
   L-alanine-L-glutamate [periplasm] + H+ [periplasm] -> L-alanine-L-glutamate [cytosol] + H+ [cytosol]
   Genes: EcSMS35_4599 or tppB or EcSMS35_3785 or EcSMS35_0724

185. L-leucine transport via ABC system (periplasm) (LEUabcpp)
   ATP [cytosol] + H2O [cytosol] + L-Leucine [periplasm] -> ADP [cytosol] + H+ [cytosol] + L-Leucine [cytosol] + Phosphate [cytosol]
   Genes: (livJ and livG and livF and livH and livM) or (livK and livG and livF and livH and livM)

186. L-leucine reversible transport via proton symport (periplasm) (LEUt2rpp)
   H+ [periplasm] + L-Leucine [periplasm] <-> H+ [cytosol] + L-Leucine [cytosol]
   Genes: brnQ

187. Lipoate transport via proton symport (periplasm) (LIPOt2pp)
   H+ [periplasm] + Lipoate [periplasm] -> H+ [cytosol] + Lipoate [cytosol]

188. L-Lyxose transport via proton symport (periplasm) (LYXt2pp)
   H+ [periplasm] + L-Lyxose [periplasm] -> H+ [cytosol] + L-Lyxose [cytosol]
   Genes: rhaT

189. L-lactate reversible transport via proton symport (periplasm) (L_LACt2rpp)
   H+ [periplasm] + L-Lactate [periplasm] <-> H+ [cytosol] + L-Lactate [cytosol]
   Genes: glcA

190. D-Malate transport via proton symport (2 H) (periplasm) (MALDt2_2pp)
   2 H+ [periplasm] + D-Malate [periplasm] -> 2 H+ [cytosol] + D-Malate [cytosol]
   Genes: dctA

191. maltohexaose transport via ABC system (periplasm) (MALTHXabcpp)
   ATP [cytosol] + H2O [cytosol] + Maltohexaose [periplasm] -> ADP [cytosol] + H+ [cytosol] + Maltohexaose [cytosol] + Phosphate [cytosol]
   Genes: malG and malE and malF and malK

192. maltopentaose transport via ABC system (periplasm) (MALTPTabcpp)
   ATP [cytosol] + H2O [cytosol] + Maltopentaose [periplasm] -> ADP [cytosol] + H+ [cytosol] + Maltopentaose [cytosol] + Phosphate [cytosol]
   Genes: malG and malE and malF and malK

193. Maltotriose transport via ABC system (periplasm) (MALTTRabcpp), EC 3.6.3
   ATP [cytosol] + H2O [cytosol] + Maltotriose [periplasm] -> ADP [cytosol] + H+ [cytosol] + Maltotriose [cytosol] + Phosphate [cytosol]
   Genes: malG and malE and malF and malK

194. maltotetraose transport via ABC system (periplasm) (MALTTTRabcpp), EC 3.6.3
   ATP [cytosol] + H2O [cytosol] + Maltotetraose [periplasm] -> ADP [cytosol] + H+ [cytosol] + Maltotetraose [cytosol] + Phosphate [cytosol]
   Genes: malG and malE and malF and malK

195. maltose transport via ABC system (periplasm) (MALTabcpp), EC 3.6.3.19
   ATP [cytosol] + H2O [cytosol] + Maltose [periplasm] -> ADP [cytosol] + H+ [cytosol] + Maltose [cytosol] + Phosphate [cytosol]
   Genes: malG and malE and malF and malK

196. maltose transport via PEP:Pyr PTS (periplasm) (MALTptspp)
   Maltose [periplasm] + Phosphoenolpyruvate [cytosol] -> Maltose 6'-phosphate [cytosol] + Pyruvate [cytosol]
   Genes: ptsH and crr and malX and ptsI

197. Mannose-6-phosphate transport via phosphate antiport (periplasm) (MAN6Pt6_2pp)
   D-Mannose 6-phosphate [periplasm] + 2 Phosphate [cytosol] -> D-Mannose 6-phosphate [cytosol] + 2 Phosphate [periplasm]
   Genes: uhpT

198. 2-O-alpha-mannosyl-D-glycerate transport via PEP:Pyr PTS (periplasm) (MANGLYCptspp)
   2(alpha-D-Mannosyl)-D-glycerate [periplasm] + Phosphoenolpyruvate [cytosol] -> 2(alpha-D-Mannosyl-6-phosphate)-D-glycerate [cytosol] + Pyruvate [cytosol]

199. D-mannose transport via PEP:Pyr PTS (periplasm) (MANptspp)
   D-Mannose [periplasm] + Phosphoenolpyruvate [cytosol] -> D-Mannose 6-phosphate [cytosol] + Pyruvate [cytosol]
   Genes: ptsH and manY and manX and manZ and ptsI

200. Methanol reversible transport via diffusion (periplasm) (MEOHtrpp)
   Methanol [periplasm] <-> Methanol [cytosol]
   Genes: none (spontaneous)

201. D-methionine transport via ABC system (periplasm) (METDabcpp)
   ATP [cytosol] + H2O [cytosol] + D-Methionine [periplasm] -> ADP [cytosol] + H+ [cytosol] + D-Methionine [cytosol] + Phosphate [cytosol]
   Genes: metN and metI and metQ

202. L-methionine S-oxide transport via ABC system (periplasm) (METSOX1abcpp)
   ATP [cytosol] + H2O [cytosol] + L-Methionine Sulfoxide [periplasm] -> ADP [cytosol] + H+ [cytosol] + L-Methionine Sulfoxide [cytosol] + Phosphate [cytosol]

203. L-methionine R-oxide transport via ABC system (periplasm) (METSOX2abcpp)
   ATP [cytosol] + H2O [cytosol] + L-methionine-R-sulfoxide [periplasm] -> ADP [cytosol] + H+ [cytosol] + L-methionine-R-sulfoxide [cytosol] + Phosphate [cytosol]

204. L-methionine transport via ABC system (periplasm) (METabcpp)
   ATP [cytosol] + H2O [cytosol] + L-Methionine [periplasm] -> ADP [cytosol] + H+ [cytosol] + L-Methionine [cytosol] + Phosphate [cytosol]
   Genes: metN and metI and metQ

205. S-methylmethionine permease (periplasm) (MMETt2pp)
   H+ [periplasm] + S-Methyl-L-methionine [periplasm] -> H+ [cytosol] + S-Methyl-L-methionine [cytosol]

206. mannitol transport via PEP:Pyr PTS (periplasm) (MNLptspp)
   D-Mannitol [periplasm] + Phosphoenolpyruvate [cytosol] -> D-Mannitol 1-phosphate [cytosol] + Pyruvate [cytosol]
   Genes: ptsH and mtlA and ptsI

207. manganese (Mn+2) transport in via proton symport (periplasm) (MNt2pp)
   H+ [periplasm] + Mn2+ [periplasm] -> H+ [cytosol] + Mn2+ [cytosol]
   Genes: mntH

208. methanesulfonate transport via ABC system (periplasm) (MSO3abcpp)
   ATP [cytosol] + H2O [cytosol] + methanesulfonate [periplasm] -> ADP [cytosol] + H+ [cytosol] + methanesulfonate [cytosol] + Phosphate [cytosol]
   Genes: EcSMS35_2186 and EcSMS35_2183 and EcSMS35_2185

209. Nicotinic acid uptake (periplasm) (NACtpp)
   Nicotinate [periplasm] -> Nicotinate [cytosol]

210. NMN permease (periplasm) (NMNPtpp)
   NMN [periplasm] -> NMN [cytosol]
   Genes: pnuC

211. NMN transport via NMN glycohydrolase (periplasm) (NMNt7pp), EC 3.2.2.14
   H2O [cytosol] + NMN [periplasm] -> H+ [cytosol] + Nicotinamide [cytosol] + alpha-D-Ribose 5-phosphate [cytosol]

212. Oxaloacetate transport via proton symport 2 H periplasm (OAAt2_2pp)
   2 H+ [periplasm] + Oxaloacetate [periplasm] -> 2 H+ [cytosol] + Oxaloacetate [cytosol]
   Genes: dctA

213. Orotate transport via proton symport (2 H) (periplasm) (OROTt2_2pp)
   2 H+ [periplasm] + Orotate [periplasm] -> 2 H+ [cytosol] + Orotate [cytosol]
   Genes: dctA

214. phosphatidate transport via ABC system (n-C12:0, periplasm) (PA120abcpp)
   ATP [cytosol] + H2O [cytosol] + 1,2-didodecanoyl-sn-glycerol 3-phosphate [cytosol] -> ADP [cytosol] + H+ [cytosol] + 1,2-didodecanoyl-sn-glycerol 3-phosphate [periplasm] + Phosphate [cytosol]
   Genes: msbA

215. phosphatidate transport via ABC system (n-C14:0, periplasm) (PA140abcpp)
   ATP [cytosol] + H2O [cytosol] + 1,2-ditetradecanoyl-sn-glycerol 3-phosphate [cytosol] -> ADP [cytosol] + H+ [cytosol] + 1,2-ditetradecanoyl-sn-glycerol 3-phosphate [periplasm] + Phosphate [cytosol]
   Genes: msbA

216. phosphatidate transport via ABC system (n-C14:1, periplasm) (PA141abcpp)
   ATP [cytosol] + H2O [cytosol] + 1,2-ditetradec-7-enoyl-sn-glycerol 3-phosphate [cytosol] -> ADP [cytosol] + H+ [cytosol] + 1,2-ditetradec-7-enoyl-sn-glycerol 3-phosphate [periplasm] + Phosphate [cytosol]
   Genes: msbA

217. phosphatidate transport via ABC system (n-C16:0, periplasm) (PA160abcpp)
   ATP [cytosol] + H2O [cytosol] + 1,2-dihexadecanoyl-sn-glycerol 3-phosphate [cytosol] -> ADP [cytosol] + H+ [cytosol] + 1,2-dihexadecanoyl-sn-glycerol 3-phosphate [periplasm] + Phosphate [cytosol]
   Genes: msbA

218. phosphatidate transport via ABC system (n-C16:1, periplasm) (PA161abcpp)
   ATP [cytosol] + H2O [cytosol] + 1,2-dihexadec-9-enoyl-sn-glycerol 3-phosphate [cytosol] -> ADP [cytosol] + H+ [cytosol] + 1,2-dihexadec-9-enoyl-sn-glycerol 3-phosphate [periplasm] + Phosphate [cytosol]
   Genes: msbA

219. phosphatidate transport via ABC system (n-C18:0, periplasm) (PA180abcpp)
   ATP [cytosol] + H2O [cytosol] + 1,2-dioctadecanoyl-sn-glycerol 3-phosphate [cytosol] -> ADP [cytosol] + H+ [cytosol] + 1,2-dioctadecanoyl-sn-glycerol 3-phosphate [periplasm] + Phosphate [cytosol]
   Genes: msbA

220. phosphatidate transport via ABC system (n-C18:1, periplasm) (PA181abcpp)
   ATP [cytosol] + H2O [cytosol] + 1,2-dioctadec-11-enoyl-sn-glycerol 3-phosphate [cytosol] -> ADP [cytosol] + H+ [cytosol] + 1,2-dioctadec-11-enoyl-sn-glycerol 3-phosphate [periplasm] + Phosphate [cytosol]
   Genes: msbA

221. phenylacetaldehyde reversible transport via proton symport (periplasm) (PACALDt2rpp)
   H+ [periplasm] + Phenylacetaldehyde [periplasm] <-> H+ [cytosol] + Phenylacetaldehyde [cytosol]

222. phosphatidylethanolamine transport via ABC system (n-C12:0, periplasm) (PE120abcpp)
   ATP [cytosol] + H2O [cytosol] + phosphatidylethanolamine (didodecanoyl, n-C12:0) [cytosol] -> ADP [cytosol] + H+ [cytosol] + phosphatidylethanolamine (didodecanoyl, n-C12:0) [periplasm] + Phosphate [cytosol]
   Genes: msbA

223. phosphatidylethanolamine transport via ABC system (n-C14:0, periplasm) (PE140abcpp)
   ATP [cytosol] + H2O [cytosol] + phosphatidylethanolamine (ditetradecanoyl, n-C14:0) [cytosol] -> ADP [cytosol] + H+ [cytosol] + phosphatidylethanolamine (ditetradecanoyl, n-C14:0) [periplasm] + Phosphate [cytosol]
   Genes: msbA

224. phosphatidylethanolamine transport via ABC system (n-C14:1, periplasm) (PE141abcpp)
   ATP [cytosol] + H2O [cytosol] + phosphatidylethanolamine (ditetradec-7-enoyl, n-C14:1) [cytosol] -> ADP [cytosol] + H+ [cytosol] + phosphatidylethanolamine (ditetradec-7-enoyl, n-C14:1) [periplasm] + Phosphate [cytosol]
   Genes: msbA

225. phosphatidylethanolamine transport via ABC system (n-C16:0, periplasm) (PE160abcpp)
   ATP [cytosol] + H2O [cytosol] + phosphatidylethanolamine (dihexadecanoyl, n-C16:0) [cytosol] -> ADP [cytosol] + H+ [cytosol] + phosphatidylethanolamine (dihexadecanoyl, n-C16:0) [periplasm] + Phosphate [cytosol]
   Genes: msbA

226. phosphatidylethanolamine transport via ABC system (n-C16:1, periplasm) (PE161abcpp)
   ATP [cytosol] + H2O [cytosol] + phosphatidylethanolamine (dihexadec-9enoyl, n-C16:1) [cytosol] -> ADP [cytosol] + H+ [cytosol] + phosphatidylethanolamine (dihexadec-9enoyl, n-C16:1) [periplasm] + Phosphate [cytosol]
   Genes: msbA

227. phosphatidylethanolamine transport via ABC system (n-C18:0, periplasm) (PE180abcpp)
   ATP [cytosol] + H2O [cytosol] + phosphatidylethanolamine (dioctadecanoyl, n-C18:0) [cytosol] -> ADP [cytosol] + H+ [cytosol] + phosphatidylethanolamine (dioctadecanoyl, n-C18:0) [periplasm] + Phosphate [cytosol]
   Genes: msbA

228. phosphatidylethanolamine transport via ABC system (n-C18:1, periplasm) (PE181abcpp)
   ATP [cytosol] + H2O [cytosol] + phosphatidylethanolamine (dioctadec-11-enoyl, n-C18:1) [cytosol] -> ADP [cytosol] + H+ [cytosol] + phosphatidylethanolamine (dioctadec-11-enoyl, n-C18:1) [periplasm] + Phosphate [cytosol]
   Genes: msbA

229. phosphatidylglycerol transport via ABC system (n-C12:0, periplasm) (PG120abcpp)
   ATP [cytosol] + H2O [cytosol] + Phosphatidylglycerol (didodecanoyl, n-C12:0) [cytosol] -> ADP [cytosol] + H+ [cytosol] + Phosphatidylglycerol (didodecanoyl, n-C12:0) [periplasm] + Phosphate [cytosol]
   Genes: msbA

230. phosphatidylglycerol transport via ABC system (n-C14:0, periplasm) (PG140abcpp)
   ATP [cytosol] + H2O [cytosol] + Phosphatidylglycerol (ditetradecanoyl, n-C14:0) [cytosol] -> ADP [cytosol] + H+ [cytosol] + Phosphatidylglycerol (ditetradecanoyl, n-C14:0) [periplasm] + Phosphate [cytosol]
   Genes: msbA

231. phosphatidylglycerol transport via ABC system (n-C14:1, periplasm) (PG141abcpp)
   ATP [cytosol] + H2O [cytosol] + Phosphatidylglycerol (ditetradec-7-enoyl, n-C14:1) [cytosol] -> ADP [cytosol] + H+ [cytosol] + Phosphatidylglycerol (ditetradec-7-enoyl, n-C14:1) [periplasm] + Phosphate [cytosol]
   Genes: msbA

232. phosphatidylglycerol transport via ABC system (n-C16:0, periplasm) (PG160abcpp)
   ATP [cytosol] + H2O [cytosol] + Phosphatidylglycerol (dihexadecanoyl, n-C16:0) [cytosol] -> ADP [cytosol] + H+ [cytosol] + Phosphatidylglycerol (dihexadecanoyl, n-C16:0) [periplasm] + Phosphate [cytosol]
   Genes: msbA

233. phosphatidylglycerol transport via ABC system (n-C16:1, periplasm) (PG161abcpp)
   ATP [cytosol] + H2O [cytosol] + Phosphatidylglycerol (dihexadec-9-enoyl, n-C16:1) [cytosol] -> ADP [cytosol] + H+ [cytosol] + Phosphatidylglycerol (dihexadec-9-enoyl, n-C16:1) [periplasm] + Phosphate [cytosol]
   Genes: msbA

234. phosphatidylglycerol transport via ABC system (n-C18:0, periplasm) (PG180abcpp)
   ATP [cytosol] + H2O [cytosol] + Phosphatidylglycerol (dioctadecanoyl, n-C18:0) [cytosol] -> ADP [cytosol] + H+ [cytosol] + Phosphatidylglycerol (dioctadecanoyl, n-C18:0) [periplasm] + Phosphate [cytosol]
   Genes: msbA

235. phosphatidylglycerol transport via ABC system (n-C18:1, periplasm) (PG181abcpp)
   ATP [cytosol] + H2O [cytosol] + Phosphatidylglycerol (dioctadec-11-enoyl, n-C18:1) [cytosol] -> ADP [cytosol] + H+ [cytosol] + Phosphatidylglycerol (dioctadec-11-enoyl, n-C18:1) [periplasm] + Phosphate [cytosol]
   Genes: msbA

236. phosphatidylglycerophosphate transport via ABC system (n-C12:0, periplasm) (PGP120abcpp)
   ATP [cytosol] + H2O [cytosol] + Phosphatidylglycerophosphate (didodecanoyl, n-C12:0) [cytosol] -> ADP [cytosol] + H+ [cytosol] + Phosphatidylglycerophosphate (didodecanoyl, n-C12:0) [periplasm] + Phosphate [cytosol]
   Genes: msbA

237. phosphatidylglycerophosphate transport via ABC system (n-C14:0, periplasm) (PGP140abcpp)
   ATP [cytosol] + H2O [cytosol] + Phosphatidylglycerophosphate (ditetradecanoyl, n-C14:0) [cytosol] -> ADP [cytosol] + H+ [cytosol] + Phosphatidylglycerophosphate (ditetradecanoyl, n-C14:0) [periplasm] + Phosphate [cytosol]
   Genes: msbA

238. phosphatidylglycerophosphate transport via ABC system (n-C14:1, periplasm) (PGP141abcpp)
   ATP [cytosol] + H2O [cytosol] + Phosphatidylglycerophosphate (ditetradec-7-enoyl, n-C14:1) [cytosol] -> ADP [cytosol] + H+ [cytosol] + Phosphatidylglycerophosphate (ditetradec-7-enoyl, n-C14:1) [periplasm] + Phosphate [cytosol]
   Genes: msbA

239. phosphatidylglycerophosphate transport via ABC system (n-C16:0, periplasm) (PGP160abcpp)
   ATP [cytosol] + H2O [cytosol] + Phosphatidylglycerophosphate (dihexadecanoyl, n-C16:0) [cytosol] -> ADP [cytosol] + H+ [cytosol] + Phosphatidylglycerophosphate (dihexadecanoyl, n-C16:0) [periplasm] + Phosphate [cytosol]
   Genes: msbA

240. phosphatidylglycerophosphate transport via ABC system (n-C16:1, periplasm) (PGP161abcpp)
   ATP [cytosol] + H2O [cytosol] + Phosphatidylglycerophosphate (dihexadec-9-enoyl, n-C16:1) [cytosol] -> ADP [cytosol] + H+ [cytosol] + Phosphatidylglycerophosphate (dihexadec-9-enoyl, n-C16:1) [periplasm] + Phosphate [cytosol]
   Genes: msbA

241. phosphatidylglycerophosphate transport via ABC system (n-C18:0, periplasm) (PGP180abcpp)
   ATP [cytosol] + H2O [cytosol] + Phosphatidylglycerophosphate (dioctadecanoyl, n-C18:0) [cytosol] -> ADP [cytosol] + H+ [cytosol] + Phosphatidylglycerophosphate (dioctadecanoyl, n-C18:0) [periplasm] + Phosphate [cytosol]
   Genes: msbA

242. phosphatidylglycerophosphate transport via ABC system (n-C18:1, periplasm) (PGP181abcpp)
   ATP [cytosol] + H2O [cytosol] + Phosphatidylglycerophosphate (dioctadec-11-enoyl, n-C18:1) [cytosol] -> ADP [cytosol] + H+ [cytosol] + Phosphatidylglycerophosphate (dioctadec-11-enoyl, n-C18:1) [periplasm] + Phosphate [cytosol]
   Genes: msbA

243. protoheme transport via ABC system (periplasm) (PHEMEabcpp), EC 3.6.3.41
   ATP [cytosol] + H2O [cytosol] + Protoheme [cytosol] -> ADP [cytosol] + H+ [cytosol] + Protoheme [periplasm] + Phosphate [cytosol]
   Genes: ccmD and ccmB and ccmA and ccmC and ccmE

244. L-phenylalanine reversible transport via proton symport (periplasm) (PHEt2rpp)
   H+ [periplasm] + L-Phenylalanine [periplasm] <-> H+ [cytosol] + L-Phenylalanine [cytosol]
   Genes: aroP or EcSMS35_1701 or pheP

245. Pantothenate sodium symporter (periplasm) (PNTOt4pp)
   Sodium [periplasm] + (R)-Pantothenate [periplasm] -> Sodium [cytosol] + (R)-Pantothenate [cytosol]
   Genes: panF

246. propanal transport via channel (periplasm) (PPALtpp)
   Propanal [cytosol] <-> Propanal [periplasm]

247. Na+/Propionate symporter (periplasm) (PPAt4pp)
   Sodium [periplasm] + Propionate (n-C3:0) [periplasm] -> Sodium [cytosol] + Propionate (n-C3:0) [cytosol]
   Genes: putP

248. 3-phenylpropionate transport via proton symport, reversible (periplasm) (PPPNt2rpp)
   H+ [periplasm] + Phenylpropanoate [periplasm] <-> H+ [cytosol] + Phenylpropanoate [cytosol]
   Genes: hcaT

249. L-Prolinylglycine (Pro-Gly) transport via ABC system (periplasm) (PROGLYabcpp)
   ATP [cytosol] + H2O [cytosol] + L-Prolinylglycine [periplasm] -> ADP [cytosol] + H+ [cytosol] + Phosphate [cytosol] + L-Prolinylglycine [cytosol]
   Genes: dppD and dppB and dppA and dppC and dppF

250. L-proline transport via ABC system (periplasm) (PROabcpp)
   ATP [cytosol] + H2O [cytosol] + L-Proline [periplasm] -> ADP [cytosol] + H+ [cytosol] + Phosphate [cytosol] + L-Proline [cytosol]
   Genes: proW and proV and proX

251. L-proline reversible transport via proton symport (periplasm) (PROt2rpp)
   H+ [periplasm] + L-Proline [periplasm] <-> H+ [cytosol] + L-Proline [cytosol]
   Genes: proP

252. Na+/Proline-L symporter (periplasm) (PROt4pp)
   Sodium [periplasm] + L-Proline [periplasm] -> Sodium [cytosol] + L-Proline [cytosol]
   Genes: putP

253. psicoselysine transport via proton symport (periplasm) (PSCLYSt2pp)
   H+ [periplasm] + psicoselysine [periplasm] -> H+ [cytosol] + psicoselysine [cytosol]

254. putrescine transport via ABC system (periplasm) (PTRCabcpp), EC 3.6.3.31
   ATP [cytosol] + H2O [cytosol] + Putrescine [periplasm] -> ADP [cytosol] + H+ [cytosol] + Phosphate [cytosol] + Putrescine [cytosol]
   Genes: (potC and potA and potB and potD) or (potH and potF and potG and potI) or (ydcU and ydcS and ydcT and ydcV)

255. putrescine/ornithine antiporter (periplasm) (PTRCORNt7pp)
   Ornithine [cytosol] + Putrescine [periplasm] <-> Ornithine [periplasm] + Putrescine [cytosol]
   Genes: potE

256. arginine/ornithine antiporter (periplasm) (ARGORNt7pp)
   L-Arginine [periplasm] + Ornithine [cytosol] <-> L-Arginine [cytosol] + Ornithine [periplasm]
   Genes: arcD

257. Arginine/agmatine antiport (periplasm) (ARGAGMt7pp)
   Agmatine [cytosol] + L-Arginine [periplasm] <-> Agmatine [periplasm] + L-Arginine [cytosol]
   Genes: adiC

258. L-arginine transport out via proton antiport (cytoplasm to periplasm) (ARGt3pp)
   L-Arginine [cytosol] + H+ [periplasm] -> L-Arginine [periplasm] + H+ [cytosol]
   Genes: argO

259. L-arginine transport via ABC system (periplasm) (ARGabcpp), EC 3.6.3.21
   L-Arginine [periplasm] + ATP [cytosol] + H2O [cytosol] -> ADP [cytosol] + L-Arginine [cytosol] + H+ [cytosol] + Phosphate [cytosol]
   Genes: (hisP and argT and hisM and hisQ) or (artP and artJ and artI and artM and artQ)

260. ornithine transport via ABC system (periplasm) (ORNabcpp), EC 3.6.3.21
   ATP [cytosol] + H2O [cytosol] + Ornithine [periplasm] -> ADP [cytosol] + H+ [cytosol] + Ornithine [cytosol] + Phosphate [cytosol]
   Genes: hisP and argT and hisM and hisQ

261. putrescine transport in via proton symport (PTRCt2pp)
   H+ [periplasm] + Putrescine [periplasm] -> H+ [cytosol] + Putrescine [cytosol]
   Genes: EcSMS35_1826 or potE

262. pyridoxamine import (PYDAMtpp)
   Pyridoxamine [periplasm] -> Pyridoxamine [cytosol]

263. pyridoxine import (PYDXNtpp)
   Pyridoxine [periplasm] -> Pyridoxine [cytosol]

264. pyridoxal import (PYDXtpp)
   Pyridoxal [periplasm] -> Pyridoxal [cytosol]

265. Quinate transport (periplasm) (QUIN2tpp)
   Quinate [periplasm] <-> Quinate [cytosol]

266. D-ribose transport via ABC system (periplasm) (RIBabcpp), EC 3.6.3.17
   ATP [cytosol] + H2O [cytosol] + D-Ribose [periplasm] -> ADP [cytosol] + H+ [cytosol] + Phosphate [cytosol] + D-Ribose [cytosol]
   Genes: (rbsC and rbsA and rbsB and rbsD) or (EcSMS35_4706 and EcSMS35_4708 and EcSMS35_4705 and EcSMS35_4707) or (alsB and alsA and alsC)

267. L-rhamnose transport via proton symport (periplasm) (RMNtpp)
   H+ [periplasm] + L-Rhamnose [periplasm] -> H+ [cytosol] + L-Rhamnose [cytosol]
   Genes: rhaT

268. R Salicin transport via - PEPPyr-periplasm (SALCptspp)
   Phosphoenolpyruvate [cytosol] + M Salicin - [periplasm] -> Pyruvate [cytosol] + M Salicin 6 phosphate - [cytosol]
   Genes: EcSMS35_1634 and EcSMS35_1635 and EcSMS35_1633

269. D-sorbitol transport via PEP:Pyr PTS (periplasm) (SBTptspp)
   Phosphoenolpyruvate [cytosol] + D-Sorbitol [periplasm] -> Pyruvate [cytosol] + D-Sorbitol 6-phosphate [cytosol]
   Genes: srlB and ptsI and ptsH and srlA and srlE

270. L-serine reversible transport via proton symport (periplasm) (SERt2rpp)
   H+ [periplasm] + L-Serine [periplasm] <-> H+ [cytosol] + L-Serine [cytosol]
   Genes: EcSMS35_2936 or tdcC

271. L-serine via sodium symport (periplasm) (SERt4pp)
   Sodium [periplasm] + L-Serine [periplasm] -> Sodium [cytosol] + L-Serine [cytosol]
   Genes: sstT

272. shikimate transport in via proton symport (periplasm) (SKMt2pp)
   H+ [periplasm] + Shikimate [periplasm] -> H+ [cytosol] + Shikimate [cytosol]
   Genes: shiA

273. sucrose transport via PEP:Pyr (periplasm) (SUCptspp)
   Phosphoenolpyruvate [cytosol] + Sucrose [periplasm] -> Pyruvate [cytosol] + Sucrose 6-phosphate [cytosol]
   Genes: ptsH and crr and murP and ptsI

274. sulfoacetate transport via ABC system (periplasm) (SULFACabcpp)
   ATP [cytosol] + H2O [cytosol] + sulfoacetate [periplasm] -> ADP [cytosol] + H+ [cytosol] + Phosphate [cytosol] + sulfoacetate [cytosol]
   Genes: EcSMS35_2186 and EcSMS35_2183 and EcSMS35_2185

275. Tartrate facilitated transport periplasm (TARTRtpp)
   L-tartrate [periplasm] <-> L-tartrate [cytosol]

276. Tartrate/succinate antiporter (periplasm) (TARTRt7pp)
   Succinate [cytosol] + L-tartrate [periplasm] <-> Succinate [periplasm] + L-tartrate [cytosol]
   Genes: EcSMS35_3356

277. succinate transport via proton symport (2 H) (periplasm) (SUCCt2_2pp)
   2 H+ [periplasm] + Succinate [periplasm] -> 2 H+ [cytosol] + Succinate [cytosol]
   Genes: dctA

278. Citrate transport via succinate antiport (periplasm) (CITt7pp)
   Citrate [periplasm] + Succinate [cytosol] -> Citrate [cytosol] + Succinate [periplasm]
   Genes: EcSMS35_0631

279. citrate transport out via proton antiport (periplasm) (CITt3pp)
   Citrate [cytosol] + H+ [periplasm] -> Citrate [periplasm] + H+ [cytosol]

280. Succintate transport via proton symport (3 H) (periplasm) (SUCCt2_3pp)
   3 H+ [periplasm] + Succinate [periplasm] -> 3 H+ [cytosol] + Succinate [cytosol]
   Genes: dcuB or dcuA

281. succinate:aspartate antiporter (periplasm) (SUCASPtpp)
   L-Aspartate [periplasm] + Succinate [cytosol] -> L-Aspartate [cytosol] + Succinate [periplasm]
   Genes: dcuB or dcuA or dcuC Closed in the default model.

282. succinate transport out via proton antiport (periplasm) (SUCCt3pp)
   H+ [periplasm] + Succinate [cytosol] -> H+ [cytosol] + Succinate [periplasm]

283. succinate:fumarate antiporter (periplasm) (SUCFUMtpp)
   Fumarate [periplasm] + Succinate [cytosol] -> Fumarate [cytosol] + Succinate [periplasm]
   Genes: dcuC or dcuB or dcuA Closed in the default model.

284. succinate:malate antiporter (periplasm) (SUCMALtpp)
   L-Malate [periplasm] + Succinate [cytosol] -> L-Malate [cytosol] + Succinate [periplasm]
   Genes: dcuB or dcuA or dcuC Closed in the default model.

285. L-malate transport out via proton antiport (periplasm) (MALt3pp)
   H+ [periplasm] + L-Malate [cytosol] -> H+ [cytosol] + L-Malate [periplasm]

286. Malate transport via proton symport (2 H) (periplasm) (MALt2_2pp)
   2 H+ [periplasm] + L-Malate [periplasm] -> 2 H+ [cytosol] + L-Malate [cytosol]
   Genes: dctA

287. Malate transport via proton symport (3 H) (periplasm) (MALt2_3pp)
   3 H+ [periplasm] + L-Malate [periplasm] -> 3 H+ [cytosol] + L-Malate [cytosol]
   Genes: dcuB or dcuA

288. succinate:D-tartrate antiporter (periplasm) (SUCTARTtpp)
   Succinate [cytosol] + D-tartrate [periplasm] -> Succinate [periplasm] + D-tartrate [cytosol]
   Genes: dcuB Closed in the default model.

289. D-tartrate transport via proton symport (3 H) (periplasm) (TARTt2_3pp)
   3 H+ [periplasm] + D-tartrate [periplasm] -> 3 H+ [cytosol] + D-tartrate [cytosol]
   Genes: dcuB

290. taurine transport via ABC system (periplasm) (TAURabcpp), EC 3.6.3.36
   ATP [cytosol] + H2O [cytosol] + Taurine [periplasm] -> ADP [cytosol] + H+ [cytosol] + Phosphate [cytosol] + Taurine [cytosol]
   Genes: tauB and tauA and tauC

291. thiol:disulfide reductase (DsbC) (TDSR1)
   protein disulfide isomerase II (oxidized) [periplasm] + fused thiol:disulfide interchange protein (reduced) [cytosol] -> protein disulfide isomerase II (reduced) [periplasm] + fused thiol:disulfide interchange protein (oxidized) [cytosol]
   Genes: dsbC and dsbD

292. thiol:disulfide reductase (DsbG) (TDSR2)
   fused thiol:disulfide interchange protein (reduced) [cytosol] + periplasmic disulfide isomerase/thiol-disulphide oxidase (oxidized) [periplasm] -> fused thiol:disulfide interchange protein (oxidized) [cytosol] + periplasmic disulfide isomerase/thiol-disulphide oxidase (reduced) [periplasm]
   Genes: dsbD and dsbG

293. Thymidine transport in via proton symport (periplasm) (THMDt2pp_copy1)
   H+ [periplasm] + Thymidine [periplasm] <-> H+ [cytosol] + Thymidine [cytosol]
   Genes: xapB

294. Thymidine transport in via proton symport (periplasm) (THMDt2pp_copy2)
   H+ [periplasm] + Thymidine [periplasm] -> H+ [cytosol] + Thymidine [cytosol]
   Genes: nupC or nupG

295. thiamine transport via ABC system (periplasm) (THMabcpp)
   ATP [cytosol] + H2O [cytosol] + Thiamin [periplasm] -> ADP [cytosol] + H+ [cytosol] + Phosphate [cytosol] + Thiamin [cytosol]
   Genes: thiP and thiB and thiQ

296. thymine transport out via proton antiport (periplasm) (THYMt3pp)
   H+ [periplasm] + Thymine [cytosol] -> H+ [cytosol] + Thymine [periplasm]

297. trehalose transport via PEP:Pyr PTS (periplasm) (TREptspp), EC 2.7.1.69
   Phosphoenolpyruvate [cytosol] + Trehalose [periplasm] -> Pyruvate [cytosol] + alpha,alpha'-Trehalose 6-phosphate [cytosol]
   Genes: ptsI and crr and ptsH and treB

298. L-tryptophan reversible transport via proton symport (periplasm) (TRPt2rpp)
   H+ [periplasm] + L-Tryptophan [periplasm] <-> H+ [cytosol] + L-Tryptophan [cytosol]
   Genes: EcSMS35_1701 or mtr or tnaB or aroP

299. L-tyrosine reversible transport via proton symport (periplasm) (TYRt2rpp)
   H+ [periplasm] + L-Tyrosine [periplasm] <-> H+ [cytosol] + L-Tyrosine [cytosol]
   Genes: aroP or EcSMS35_1701 or tyrP or pheP

300. Uracil transport in via proton symport (periplasm) (URAt2pp_copy1)
   H+ [periplasm] + Uracil [periplasm] -> H+ [cytosol] + Uracil [cytosol]
   Genes: uraA

301. Uracil transport in via proton symport (periplasm) (URAt2pp_copy2)
   H+ [periplasm] + Uracil [periplasm] <-> H+ [cytosol] + Uracil [cytosol]
   Genes: EcSMS35_2119

302. Urea transport via facilitate diffusion (periplasm) (UREAtpp)
   Urea [periplasm] <-> Urea [cytosol]
   Genes: glpF

303. Uridine transport in via proton symport (periplasm) (URIt2pp_copy1)
   H+ [periplasm] + Uridine [periplasm] <-> H+ [cytosol] + Uridine [cytosol]
   Genes: xapB

304. Uridine transport in via proton symport (periplasm) (URIt2pp_copy2)
   H+ [periplasm] + Uridine [periplasm] -> H+ [cytosol] + Uridine [cytosol]
   Genes: nupC or nupG

305. L-valine transport via ABC system (periplasm) (VALabcpp)
   ATP [cytosol] + H2O [cytosol] + L-Valine [periplasm] -> ADP [cytosol] + H+ [cytosol] + Phosphate [cytosol] + L-Valine [cytosol]
   Genes: livJ and livG and livF and livH and livM

306. L-valine reversible transport via proton symport (periplasm) (VALt2rpp)
   H+ [periplasm] + L-Valine [periplasm] <-> H+ [cytosol] + L-Valine [cytosol]
   Genes: brnQ or (EcSMS35_2805 and EcSMS35_2804)

307. xanthine transport in via proton symport (periplasm) (XANt2pp)
   H+ [periplasm] + Xanthine [periplasm] -> H+ [cytosol] + Xanthine [cytosol]
   Genes: yicE or EcSMS35_3015

308. xanthine reversible transport (periplasm) (XANtpp)
   Xanthine [periplasm] <-> Xanthine [cytosol]

309. Xanthosine transport via proton symport (periplasm) (XTSNt2rpp)
   H+ [periplasm] + Xanthosine [periplasm] <-> H+ [cytosol] + Xanthosine [cytosol]
   Genes: xapB

310. L-xylulose transport in via proton symport (periplasm) (XYLUt2pp)
   H+ [periplasm] + L-Xylulose [periplasm] -> H+ [cytosol] + L-Xylulose [cytosol]
   Genes: EcSMS35_3901 and EcSMS35_3900 and EcSMS35_3902

311. D-xylose transport via ABC system (periplasm) (XYLabcpp)
   ATP [cytosol] + H2O [cytosol] + D-Xylose [periplasm] -> ADP [cytosol] + H+ [cytosol] + Phosphate [cytosol] + D-Xylose [cytosol]
   Genes: xylG and xylF and xylH

312. D-xylose transport in via proton symport (periplasm) (XYLt2pp)
   H+ [periplasm] + D-Xylose [periplasm] -> H+ [cytosol] + D-Xylose [cytosol]
   Genes: xlyP

313. L-arabinose transport via ABC system (periplasm) (ARBabcpp), EC 3.6.3.17
   L-Arabinose [periplasm] + ATP [cytosol] + H2O [cytosol] -> ADP [cytosol] + L-Arabinose [cytosol] + H+ [cytosol] + Phosphate [cytosol]
   Genes: araG and araF and araH

314. L-arabinose transport via proton symport (periplasm) (ARBt2rpp)
   L-Arabinose [periplasm] + H+ [periplasm] <-> L-Arabinose [cytosol] + H+ [cytosol]
   Genes: araE

315. L-arabinose transport via proton antiport (periplasm) (ARBt3ipp)
   L-Arabinose [cytosol] + H+ [periplasm] -> L-Arabinose [periplasm] + H+ [cytosol]
   Genes: sotB

316. Lysine/Cadaverine antiporter (periplasm) (CADVtpp)
   1,5-Diaminopentane [cytosol] + H+ [periplasm] + L-Lysine [periplasm] -> 1,5-Diaminopentane [periplasm] + H+ [cytosol] + L-Lysine [cytosol]
   Genes: EcSMS35_4601

317. L-lysine transport out via proton antiport (cytoplasm to periplasm) (LYSt3pp)
   H+ [periplasm] + L-Lysine [cytosol] -> H+ [cytosol] + L-Lysine [periplasm]
   Genes: argO

318. L-lysine transport via ABC system (periplasm) (LYSabcpp), EC 3.6.3.21
   ATP [cytosol] + H2O [cytosol] + L-Lysine [periplasm] -> ADP [cytosol] + H+ [cytosol] + L-Lysine [cytosol] + Phosphate [cytosol]
   Genes: hisP and argT and hisM and hisQ

319. L-lysine transport in via proton symport (periplasm) (LYSt2pp)
   H+ [periplasm] + L-Lysine [periplasm] -> H+ [cytosol] + L-Lysine [cytosol]
   Genes: lysP

320. D-carnitine transport via ABC system (periplasm) (CRNDabcpp)
   ATP [cytosol] + D-Carnitine [periplasm] + H2O [cytosol] -> ADP [cytosol] + D-Carnitine [cytosol] + H+ [cytosol] + Phosphate [cytosol]
   Genes: proW and proV and proX

321. D-carnitine outward transport (H+ antiport) (CRNDt2rpp)
   D-Carnitine [periplasm] + H+ [periplasm] <-> D-Carnitine [cytosol] + H+ [cytosol]
   Genes: proP

322. L-carnitine/D-carnitine antiporter (periplasm) (CRNt8pp)
   D-Carnitine [cytosol] + L-Carnitine [periplasm] -> D-Carnitine [periplasm] + L-Carnitine [cytosol]
   Genes: caiT

323. L-cysteine export via ABC system (cytoplasm to periplasm) (CYSabc2pp), EC 3.6.3.21
   ATP [cytosol] + L-Cysteine [cytosol] + H2O [cytosol] -> ADP [cytosol] + L-Cysteine [periplasm] + H+ [cytosol] + Phosphate [cytosol]
   Genes: cudC and cydD

324. L-cysteine uptake via ABC system (periplasm) (CYSabcpp), EC 3.6.3.21
   ATP [cytosol] + L-Cysteine [periplasm] + H2O [cytosol] -> ADP [cytosol] + L-Cysteine [cytosol] + H+ [cytosol] + Phosphate [cytosol]

325. L-cysteine export via facilitated transport (CYStpp)
   L-Cysteine [cytosol] -> L-Cysteine [periplasm]
   Genes: EcSMS35_2731 or eamA

326. D-arabinose transport via ABC system (periplasm) (DARBabcpp)
   D-Arabinose [periplasm] + ATP [cytosol] + H2O [cytosol] -> ADP [cytosol] + D-Arabinose [cytosol] + H+ [cytosol] + Phosphate [cytosol]
   Genes: araG and araF and araH

327. D-arabinose transport via proton symport (periplasm) (DARBt2rpp)
   D-Arabinose [periplasm] + H+ [periplasm] <-> D-Arabinose [cytosol] + H+ [cytosol]
   Genes: araE

328. D-arabinose transport via proton antiport (periplasm) (DARBt3ipp)
   D-Arabinose [cytosol] + H+ [periplasm] -> D-Arabinose [periplasm] + H+ [cytosol]
   Genes: sotB

329. formate transport via proton symport (uptake only, periplasm) (FORt2pp)
   Formate [periplasm] + H+ [periplasm] -> Formate [cytosol] + H+ [cytosol]
   Genes: EcSMS35_2217 or fnt

330. formate transport via diffusion (cytoplasm to periplasm) (FORtppi)
   Formate [cytosol] -> Formate [periplasm]
   Genes: EcSMS35_2217 or fnt

331. glutathione export via ABC system (cytoplasm to periplasm) (GTHRDabc2pp)
   ATP [cytosol] + Reduced glutathione [cytosol] + H2O [cytosol] -> ADP [cytosol] + Reduced glutathione [periplasm] + H+ [cytosol] + Phosphate [cytosol]
   Genes: cudC and cydD

332. Reduced glutathione via ABC system (periplasm) (GTHRDabcpp)
   ATP [cytosol] + Reduced glutathione [periplasm] + H2O [cytosol] -> ADP [cytosol] + Reduced glutathione [cytosol] + H+ [cytosol] + Phosphate [cytosol]
   Genes: gsiC and gsiA and gsiB and gsiD

333. Indole transport via proton symport, irreversible (periplasm) (INDOLEt2pp)
   H+ [cytosol] + Indole [cytosol] -> H+ [periplasm] + Indole [periplasm]
   Genes: acrF and acrE and tolC

334. Indole transport via proton symport, reversible (periplasm) (INDOLEt2rpp)
   H+ [periplasm] + Indole [periplasm] <-> H+ [cytosol] + Indole [cytosol]
   Genes: mtr

335. Lactose transport via proton aniport (periplasm) (LCTSt3ipp)
   H+ [periplasm] + Lactose [cytosol] -> H+ [cytosol] + Lactose [periplasm]
   Genes: setB or sotB

336. Lactose transport via proton symport (periplasm) (LCTStpp)
   H+ [periplasm] + Lactose [periplasm] <-> H+ [cytosol] + Lactose [cytosol]
   Genes: lacY

337. melibiose transport in via symport (periplasm) (MELIBt2pp)
   H+ [periplasm] + Melibiose [periplasm] -> H+ [cytosol] + Melibiose [cytosol]
   Genes: melB

338. melibiose transport in via antiport (periplasm) (MELIBt3ipp)
   H+ [periplasm] + Melibiose [cytosol] -> H+ [cytosol] + Melibiose [periplasm]
   Genes: sotB

339. spermidine transport via ABC system (periplasm) (SPMDabcpp), EC 3.6.3.31
   ATP [cytosol] + H2O [cytosol] + Spermidine [periplasm] -> ADP [cytosol] + H+ [cytosol] + Phosphate [cytosol] + Spermidine [cytosol]
   Genes: (potC and potA and potB and potD) or (ydcU and ydcS and ydcT and ydcV)

340. spermidine transport out via proton antiport (periplasm) (SPMDt3pp)
   H+ [periplasm] + Spermidine [cytosol] -> H+ [cytosol] + Spermidine [periplasm]
   Genes: mdtI and mdtJ

341. L-threonine transport via ABC system (periplasm) (THRabcpp)
   ATP [cytosol] + H2O [cytosol] + L-Threonine [periplasm] -> ADP [cytosol] + H+ [cytosol] + Phosphate [cytosol] + L-Threonine [cytosol]
   Genes: livJ and livG and livF and livH and livM

342. L-threonine efflux transport via proton antiport (periplasm) (THRt2pp)
   H+ [periplasm] + L-Threonine [cytosol] -> H+ [cytosol] + L-Threonine [periplasm]
   Genes: rhtA or rhtC

343. L-threonine reversible transport via proton symport (periplasm) (THRt2rpp)
   H+ [periplasm] + L-Threonine [periplasm] <-> H+ [cytosol] + L-Threonine [cytosol]
   Genes: tdcC

344. L-threonine via sodium symport (periplasm) (THRt4pp)
   Sodium [periplasm] + L-Threonine [periplasm] -> Sodium [cytosol] + L-Threonine [cytosol]
   Genes: sstT